One subsystem of Bacteroides_thetaiotaomicron_VPI_5482.mat&Lactobacillus_plantarum_JDM1.mat (Aruldoss-Immanuel/Community_model), a genome-scale metabolic model of Bacteroides thetaiotaomicron: 3 reactions and 2 genes.

1. Glutamyl-tRNA synthetase
   ATP + L-glutamate(1-) + tRNA (Glu) => AMP + L-Glutamyl-tRNA(Glu) + Diphosphate  (c org1)
   Genes: 6666666.58896.peg.2939_org1

2. glutamyl-tRNA reductase
   L-Glutamyl-tRNA(Glu) + H+ + NADPH => L-Glutamate 1-semialdehyde + NADP+ + tRNA (Glu)  (c org2)

3. Glutamyl-tRNA synthetase
   ATP + L-glutamate(1-) + tRNA (Glu) => AMP + L-Glutamyl-tRNA(Glu) + Diphosphate  (c org2)
   Genes: 644042.15.peg.554_org2

Subsystem: tRNA Charging